A KEGG organism pathway
Organism: Streptomyces sp. JL2001 (Prokaryotes > Bacteria > Actinomycetota > Streptomyces)
Projected from a reference pathway through KEGG orthologs, so not all of it need apply to this organism.
Only part of this genome's gene assignments is listed here.

[Reactions]
15-cis-Phytoene => all-trans-Phytofluene. 15-cis-Phytoene + Acceptor <=> all-trans-Phytofluene + Reduced acceptor (R09692, EC 1.3.99.28, 1.3.99.29, 1.3.99.31). Catalysed by phytoene desaturase: crtI (ACE1OA_34575).
all-trans-Phytofluene => all-trans-zeta-Carotene. all-trans-Phytofluene + Acceptor <=> all-trans-zeta-Carotene + Reduced acceptor (R04787, EC 1.3.99.28, 1.3.99.29, 1.3.99.31). Catalysed by phytoene desaturase: crtI.
all-trans-zeta-Carotene => all-trans-Neurosporene. all-trans-zeta-Carotene + Reduced acceptor + Oxygen <=> all-trans-Neurosporene + 2 H2O + Acceptor (R04798, EC 1.3.99.26, 1.3.99.28, 1.3.99.31). Catalysed by phytoene desaturase: crtI.
all-trans-Neurosporene => Lycopene. all-trans-Neurosporene + Reduced acceptor + Oxygen <=> Lycopene + Acceptor + 2 H2O (R04800, EC 1.3.99.26, 1.3.99.31). Catalysed by phytoene desaturase: crtI.

This pathway is Carotenoid biosynthesis - Streptomyces sp. JL2001.
KEGG pathway stjl00906
Class: Metabolism > Metabolism of terpenoids and polyketides
